AGORA2 Enterococcus faecium E0045: Cholesterol metabolism
Organism: Enterococcus faecium E0045
4 reactions and 4 genes.

1. Dimethylallyltranstransferase (DMATT), EC 2.5.1.1
   Dimethylallyl diphosphate + Isopentenyl diphosphate => Geranyl diphosphate + Diphosphate  (cytosol)
   Genes: unknown genes and OG9_RS16195 and unknown gene

2. Geranyltranstransferase (GRTT), EC 2.5.1.10
   Geranyl diphosphate + Isopentenyl diphosphate => Farnesyl diphosphate + Diphosphate  (cytosol)
   Genes: unknown genes and OG9_RS16195 and unknown gene

3. Farnesyltranstransferase (FRTT), EC 2.5.1.29
   Farnesyl diphosphate + Isopentenyl diphosphate => 2-trans,6-trans,10-trans-geranylgeranyl diphosphate(3-) + Diphosphate  (cytosol)
   Genes: OG9_RS16415 or OG9_RS16410

4. Farnesyltranstransferase (Trans, Trans, Cis-Geranylgeranyl Diphosphate-Generating) (FT), EC 2.5.1.-
   Farnesyl diphosphate + Isopentenyl diphosphate => Diphosphate + trans,trans,cis-Geranylgeranyl diphosphate  (cytosol)
   Genes: OG9_RS08845